One subsystem of Achromobacter xylosoxidans GCA_028745525.1 (cristalzucsd/Achromobacter_xylosoxidans), a genome-scale metabolic model of Achromobacter xylosoxidans: 27 reactions and 13 genes.
The model file names no subsystems; reactions are grouped by the subsystem or pathway that their identifiers have in BiGG, VMH, KEGG or MetaCyc, so a group may be only a fragment of its pathway.

1. Inosine transport via diffusion (extracellular to periplasm)
   Inosine [extracellular] <=> Inosine [periplasm]
   Genes: G_MDD7990621__46__1
   MetaNetX MNXR100849

2. Coprogen transport via ton system (extracellular)
   H+ [periplasm] + Coprogen [extracellular] => H+ [cytoplasm] + Coprogen [periplasm]
   Genes: G_MDD7990121__46__1 and G_MDD7990564__46__1
   MetaNetX MNXR96875

3. Ferric-dicitrate transport via ton system (extracellular)
   H+ [periplasm] + Fe(III)dicitrate [extracellular] => H+ [cytoplasm] + Fe(III)dicitrate [periplasm]
   Genes: G_MDD7990121__46__1
   MetaNetX MNXR99509

4. Fatty acid (dodecanoate) transport via facilitated irreversible diffusion (extracellular to periplasm)
   Dodecanoate (n-C12:0) [extracellular] => Dodecanoate (n-C12:0) [periplasm]
   Genes: G_MDD7989598__46__1
   MetaNetX MNXR97211

5. Tetradecanoate transport via facilitated irreversible diffusion (extracellular to periplasm)
   Tetradecanoate (n-C14:0) [extracellular] => Tetradecanoate (n-C14:0) [periplasm]
   Genes: G_MDD7989598__46__1
   MetaNetX MNXR99092

6. Hexadecanoate transport via facilitated irreversible diffusion (extracellular to periplasm)
   Hexadecanoate (n-C16:0) [extracellular] => Hexadecanoate (n-C16:0) [periplasm]
   Genes: G_MDD7989598__46__1
   Rhea 45257, 45256; MetaNetX MNXR99101

7. Octadecanoate transport via facilitated irreversible diffusion (extracellular to periplasm)
   Octadecanoate (n-C18:0) [extracellular] => Octadecanoate (n-C18:0) [periplasm]
   Genes: G_MDD7989598__46__1
   Rhea 39807, 39808; MetaNetX MNXR99109

8. Octadecenoate (n-C18:1) transport via facilitated irreversible diffusion (extracellular to periplasm)
   Octadecenoate (n-C18:1) [extracellular] => Octadecenoate (n-C18:1) [periplasm]
   Genes: G_MDD7989598__46__1
   Rhea 33658, 33655; MetaNetX MNXR99110

9. Tetradecenoate transport via facilitated irreversible diffusion (extracellular to periplasm)
   Tetradecenoate (n-C14:1) [extracellular] => Tetradecenoate (n-C14:1) [periplasm]
   Genes: G_MDD7989598__46__1
   MetaNetX MNXR99096

10. Hexadecenoate transport via facilitated irreversible diffusion (extracellular to periplasm)
   Hexadecenoate (n-C16:1) [extracellular] => Hexadecenoate (n-C16:1) [periplasm]
   Genes: G_MDD7989598__46__1
   MetaNetX MNXR99102

11. Ferric 2,3-dihydroxybenzoylserine transport via ton system (extracellular)
   H+ [periplasm] + Ferric 2,3-dihydroxybenzoylserine [extracellular] => H+ [cytoplasm] + Ferric 2,3-dihydroxybenzoylserine [periplasm]
   Genes: (G_MDD7990331__46__1 and G_MDD7990564__46__1) or (G_MDD7990564__46__1 and G_MDD7991955__46__1)
   MetaNetX MNXR99512

12. Cob(1)alamin transport via ton system (extermal)
   H+ [periplasm] + Cob(I)alamin [extracellular] => H+ [cytoplasm] + Cob(I)alamin [periplasm]
   Genes: G_MDD7990121__46__1 and G_MDD7990564__46__1
   MetaNetX MNXR96472

13. Cobinamide transport via ton system (extermal)
   H+ [periplasm] + Cobinamide [extracellular] => H+ [cytoplasm] + Cobinamide [periplasm]
   Genes: G_MDD7990121__46__1 and G_MDD7990564__46__1
   MetaNetX MNXR96468

14. 1-O-methyl-Beta-D-glucuronate via diffusion (extracellular)
   1-O-methyl-Beta-D-glucuronate [extracellular] <=> 1-O-methyl-Beta-D-glucuronate [periplasm]

15. Adenosylcobalimin transport via ton system (extermal)
   Adenosylcobalamin [extracellular] + H+ [periplasm] => H+ [cytoplasm] + Adenosylcobalamin [periplasm]
   Genes: G_MDD7990121__46__1 and G_MDD7990564__46__1
   MetaNetX MNXR95472

16. Glucose transport via diffusion (extracellular to periplasm)
   D-Glucose [extracellular] <=> D-Glucose [periplasm]
   MetaNetX MNXR100188

17. Chloramphenicol transport via TolC system
   H+ [periplasm] + Chloramphenicol [periplasm] => H+ [cytoplasm] + Chloramphenicol [extracellular]
   Genes: G_MDD7993036__46__1 and G_MDD7991862__46__1 and G_MDD7993035__46__1
   MetaNetX MNXR96809

18. Fusidic acid transport via TolC system
   Fusidic acid [periplasm] + H+ [periplasm] => H+ [cytoplasm] + Fusidic acid [extracellular]
   Genes: G_MDD7993036__46__1 and G_MDD7991862__46__1 and G_MDD7993035__46__1
   MetaNetX MNXR99718

19. Minocycline transport via TolC system
   H+ [periplasm] + Minocycline [periplasm] => H+ [cytoplasm] + Minocycline [extracellular]
   Genes: G_MDD7993036__46__1 and G_MDD7991862__46__1 and G_MDD7993035__46__1
   MetaNetX MNXR101583

20. Doxorubicin transport via TolC system
   H+ [periplasm] + Doxorubicin [periplasm] => H+ [cytoplasm] + Doxorubicin [extracellular]
   Genes: G_MDD7993036__46__1 and G_MDD7991862__46__1 and G_MDD7993035__46__1
   MetaNetX MNXR97761

21. Tetracycline transport via TolC system
   H+ [periplasm] + Tetracycline [periplasm] => H+ [cytoplasm] + Tetracycline [extracellular]
   Genes: G_MDD7993036__46__1 and G_MDD7991862__46__1 and G_MDD7993035__46__1
   MetaNetX MNXR104977

22. Copper transport out via proton antiport
   H+ [extracellular] + Cu+ [cytoplasm] => H+ [cytoplasm] + Cu+ [extracellular]
   Genes: G_MDD7987704__46__1 and G_MDD7991332__46__1 and G_MDD7990696__46__1
   MetaNetX MNXR96953

23. Fe-enterobactin transport via ton system (extracellular)
   Fe-enterobactin [extracellular] + H+ [periplasm] => H+ [cytoplasm] + Fe-enterobactin [periplasm]
   Genes: G_MDD7991409__46__1 and G_MDD7990121__46__1 and G_MDD7990564__46__1
   MetaNetX MNXR99549

24. Rifampin transport via diffusion (extracellular to periplasm)
   Rifampin [extracellular] <=> Rifampin [periplasm]
   Genes: none (spontaneous)
   Rhea 35234, 35231; MetaNetX MNXR104014

25. Rifampin transport via TolC system
   H+ [periplasm] + Rifampin [periplasm] => H+ [cytoplasm] + Rifampin [extracellular]
   Genes: G_MDD7993036__46__1 and G_MDD7991862__46__1 and G_MDD7993035__46__1
   MetaNetX MNXR104015

26. Novobiocin transport via diffusion (extracellular to periplasm)
   Novobiocin [extracellular] <=> Novobiocin [periplasm]
   Genes: none (spontaneous)
   Rhea 35178, 35176; MetaNetX MNXR102008

27. Novobiocin transport via TolC system
   Novobiocin [periplasm] + H+ [periplasm] => Novobiocin [extracellular] + H+ [cytoplasm]
   Genes: G_MDD7993036__46__1 and G_MDD7991862__46__1 and G_MDD7993035__46__1
   MetaNetX MNXR102009

Genes: G_MDD7990621__46__1, G_MDD7990121__46__1, G_MDD7990564__46__1, G_MDD7989598__46__1, G_MDD7990331__46__1, G_MDD7991955__46__1, G_MDD7993036__46__1, G_MDD7991862__46__1, G_MDD7993035__46__1, G_MDD7987704__46__1, G_MDD7991332__46__1, G_MDD7990696__46__1, G_MDD7991409__46__1

Subsystem: Transport, Outer Membrane